AGORA2 Alistipes sp cv1 ERR1022444: Unassigned
Organism: Alistipes sp cv1 ERR1022444
3 reactions and 6 genes.

1. Oxaloacetate Decarboxylase, EC 1.1.1.38, 1.1.1.40, 4.1.1.-, 4.1.1.3
   H+ + Oxaloacetate -> CO2 + Pyruvate  (cytosol)
   Genes: (Alistipes_sp_cv1_ERR1022444.RAST.CDS.1622 or Alistipes_sp_cv1_ERR1022444.RAST.CDS.2121) or Alistipes_sp_cv1_ERR1022444.RAST.CDS.506 or Alistipes_sp_cv1_ERR1022444.RAST.CDS.505

2. Isocitrate:NADP+ Oxidoreductase (Decarboxylating) Ec:1.1.1.42
   Isocitrate + NADP+ <-> oxalatosuccinate(3-) + H+ + NADPH  (cytosol)
   Genes: Alistipes_sp_cv1_ERR1022444.RAST.CDS.1130 or Alistipes_sp_cv1_ERR1022444.RAST.CDS.3571

3. Oxalosuccinate:NADP+ Oxidoreductase (Decarboxylating) Ec:1.1.1.42
   oxalatosuccinate(3-) + H+ -> 2-Oxoglutarate + CO2  (cytosol)
   Genes: Alistipes_sp_cv1_ERR1022444.RAST.CDS.1130 or Alistipes_sp_cv1_ERR1022444.RAST.CDS.3571

Genes: Alistipes_sp_cv1_ERR1022444.RAST.CDS.1622, Alistipes_sp_cv1_ERR1022444.RAST.CDS.2121, Alistipes_sp_cv1_ERR1022444.RAST.CDS.506, Alistipes_sp_cv1_ERR1022444.RAST.CDS.505, Alistipes_sp_cv1_ERR1022444.RAST.CDS.1130, Alistipes_sp_cv1_ERR1022444.RAST.CDS.3571